One subsystem of AGORA2 Actinobacillus pleuropneumoniae serovar 12 str 1096, a genome-scale metabolic model of Actinobacillus pleuropneumoniae serovar 12 str 1096, version 2.01: 4 reactions and 1 gene.

1. 1,7-dimethylxanthine:oxygen oxidoreductase
   H2O + O2 + Paraxanthine => 1,7-Dimethyluric acid + Hydrogen peroxide  (cytosol)
   Genes: WP_043995366.1

2. 1-methylxanthine:oxygen oxidoreductase
   1-Methylxanthine + H2O + O2 => 1-Methyluric acid + Hydrogen peroxide  (cytosol)
   Genes: WP_043995366.1

3. 3,7-dimethylxanthine:oxygen oxidoreductase
   3,7-Dimethylxanthine + H2O + O2 => 3,7-Dimethyluric acid + Hydrogen peroxide  (cytosol)
   Genes: WP_043995366.1

4. 7-methylxanthine:oxygen oxidoreductase
   7-Methylxanthine + H2O + O2 => 7-Methyluric acid + Hydrogen peroxide  (cytosol)
   Genes: WP_043995366.1

Subsystem: Caffeine metabolism